One subsystem of AGORA 1.03 Lactobacillus mucosae LM1, a genome-scale metabolic model of Lactobacillus mucosae LM1: 6 reactions and 8 genes.

1. Hydroxymethylglutaryl CoA reductase (ir)
   2 proton + Hydroxymethylglutaryl-CoA + 2 Nicotinamide adenine dinucleotide - reduced -> Coenzyme A + (R)-mevalonate + 2 Nicotinamide adenine dinucleotide  (cytosol)
   Genes: g.24465.CDS.861

2. Mevalonate Kinase (ATP) Cytosol
   ATP + (R)-mevalonate -> (R)-5-phosphonatomevalonate(3-) + ADP + proton  (cytosol)
   Genes: g.24465.CDS.880 or (g.24465.CDS.672 or g.24465.CDS.320)

3. Phosphomevalonate Kinase, Cytosol
   (R)-5-phosphonatomevalonate(3-) + ATP -> (R)-5-Diphosphomevalonate + ADP  (cytosol)
   Genes: g.24465.CDS.433

4. Diphosphomevalonate Decarboxylase, Cytosol
   (R)-5-Diphosphomevalonate + ATP -> ADP + carbon dioxide + Isopentenyl diphosphate + hydrogenphosphate  (cytosol)
   Genes: g.24465.CDS.293

5. Isopentenyl-Diphosphate D-Isomerase, EC 5.3.3.2
   Isopentenyl diphosphate <-> Dimethylallyl diphosphate  (cytosol)
   Genes: g.24465.CDS.98

6. Hydroxymethylglutaryl CoA synthase, EC 2.3.3.10
   Coenzyme A + proton + Hydroxymethylglutaryl-CoA <-> Acetoacetyl-CoA + Acetyl-CoA + Water  (cytosol)
   Genes: g.24465.CDS.965

Genes: g.24465.CDS.293, g.24465.CDS.861, g.24465.CDS.965, g.24465.CDS.98, g.24465.CDS.880, g.24465.CDS.672, g.24465.CDS.320, g.24465.CDS.433

Subsystem: Squalene and cholesterol synthesis